Exchange and demand reactions in Komagataella phaffii GS115 (part 3 of 4)
Subsystem of modelPP_PHO (edkerk/pcSecYeastSpecies), a genome-scale metabolic model of Komagataella phaffii GS115. It holds 4392 reactions.

Boundary reactions, cytoplasm, leaves the system: PFK26_no_3_fwd_complex; PFK26_no_4_fwd_complex; PGCD_no_1_fwd_complex; PGI_no_1_fwd_complex; PGI_no_1_rvs_complex; PGK_no_1_fwd_complex; PGK_no_1_rvs_complex; PGL_no_1_fwd_complex; PGL_no_2_fwd_complex; PGM_no_1_fwd_complex; PGM_no_1_rvs_complex; PGM_no_2_fwd_complex; PGM_no_2_rvs_complex; PGM_no_3_fwd_complex; PGM_no_3_rvs_complex; PGM_no_4_fwd_complex; PGM_no_4_rvs_complex; PGMT_no_1_fwd_complex; PGMT_no_1_rvs_complex; PGMT_no_2_fwd_complex; PGMT_no_2_rvs_complex; PHCDm_no_1_fwd_complex; PHETA1_no_1_fwd_complex; PHETA1_no_1_rvs_complex; PHETA1_no_2_fwd_complex; PHETA1_no_2_rvs_complex; PHETRS_no_1_fwd_complex; PHETRSm_no_1_fwd_complex; PI45BPP_PP_no_1_fwd_complex; PI45BP5P_no_1_fwd_complex; PI45BP5P_no_2_fwd_complex; PI45BP5P_no_3_fwd_complex; PIN3K_PP_no_1_fwd_complex; PIN3K_PP_no_2_fwd_complex; PINOS_PP_no_1_fwd_complex; PIt2r_no_1_fwd_complex; PIt2r_no_1_rvs_complex; PIt2r_no_2_fwd_complex; PIt2r_no_2_rvs_complex; PIt2r_no_3_fwd_complex; PIt2r_no_3_rvs_complex; PMANM_no_1_fwd_complex; PMANM_no_1_rvs_complex; PMDPHT_no_1_fwd_complex; PMEVK_no_1_fwd_complex; PMPK_no_1_fwd_complex; PMPK_no_2_fwd_complex; PNTK_no_1_fwd_complex; PPA_no_1_fwd_complex; PPA_no_2_fwd_complex; PPA_no_3_fwd_complex; PPAm_no_1_fwd_complex; PPBNGS_no_1_fwd_complex; PPCDC_no_1_fwd_complex; PPCDC_no_2_fwd_complex; PPCK_no_1_fwd_complex; PPM_no_1_fwd_complex; PPM_no_1_rvs_complex; PPND2_no_1_fwd_complex; PPNDH_no_1_fwd_complex; PPPGOm_no_1_fwd_complex; PRAGSr_no_1_fwd_complex; PRAGSr_no_1_rvs_complex; PRAIi_no_1_fwd_complex; PRAIS_no_1_fwd_complex; PRAIS_no_2_fwd_complex; PRAMPC_no_1_fwd_complex; PRASCS_no_1_fwd_complex; PRASCS_no_1_rvs_complex; PRATPP_no_1_fwd_complex; PRFGS_no_1_fwd_complex; PRMICIi_no_1_fwd_complex; PRO1xm_no_1_fwd_complex; PROTRS_no_1_fwd_complex; PROTRS_no_2_fwd_complex; PRPPS_no_1_fwd_complex; PRPPS_no_1_rvs_complex; PRPPS_no_2_fwd_complex; PRPPS_no_2_rvs_complex; PRPPS_no_3_fwd_complex; PRPPS_no_3_rvs_complex; PRPPS_no_4_fwd_complex; PRPPS_no_4_rvs_complex; PSCVTi_no_1_fwd_complex; PSERT_no_1_fwd_complex; PSP_L_no_1_fwd_complex; PSPHS_no_1_fwd_complex; PTPATi_no_1_fwd_complex; PUNP1_no_1_fwd_complex; PUNP1_no_1_rvs_complex; PUNP2_no_1_fwd_complex; PUNP2_no_1_rvs_complex; PUNP3_no_1_fwd_complex; PUNP3_no_1_rvs_complex; PUNP4_no_1_fwd_complex; PUNP4_no_1_rvs_complex; PUNP5_no_1_fwd_complex; PUNP5_no_1_rvs_complex; PUNP6_no_1_fwd_complex; PUNP6_no_1_rvs_complex; PYK_no_1_fwd_complex; PYRDC_no_1_fwd_complex; PYRDC_no_2_fwd_complex; RBFK_no_1_fwd_complex; RBFSa_no_1_fwd_complex; RBFSa_no_2_fwd_complex; RBFSb_no_1_fwd_complex; RBK_no_1_fwd_complex; RNDR1_no_1_fwd_complex; RNDR1_no_2_fwd_complex; RNDR1_no_3_fwd_complex; RNDR2_no_1_fwd_complex; RNDR2_no_2_fwd_complex; RNDR2_no_3_fwd_complex; RNDR3_no_1_fwd_complex; RNDR3_no_2_fwd_complex; RNDR4_no_1_fwd_complex; RNDR4_no_2_fwd_complex; RPE_no_1_fwd_complex; RPE_no_1_rvs_complex; RPE_no_2_fwd_complex; RPE_no_2_rvs_complex; RPI_no_1_fwd_complex; RPI_no_1_rvs_complex; RPI_no_2_fwd_complex; RPI_no_2_rvs_complex; SACCD1_no_1_fwd_complex; SACCD1_no_1_rvs_complex; SACCD2_no_1_fwd_complex; SACCD2_no_1_rvs_complex; SADT_no_1_fwd_complex; SAM24MT_no_1_fwd_complex; SBPP1er_no_1_fwd_complex; SERD_L_no_1_fwd_complex; SERD_L_no_2_fwd_complex; SERPT_no_1_fwd_complex; SERTRS_no_1_fwd_complex; SERTRS_no_2_fwd_complex; SFGTH_no_1_fwd_complex; SFGTH_no_1_rvs_complex; SHCHF_no_1_fwd_complex; SHK3D_no_1_fwd_complex; SHKK_no_1_fwd_complex; SLCBK1_no_1_fwd_complex; SLCBK2_no_1_fwd_complex; SO4ti_no_1_fwd_complex; SO4ti_no_2_fwd_complex; SPMS_no_1_fwd_complex; SPMS_no_2_fwd_complex; SPRMS_no_1_fwd_complex.

Boundary reactions, cytoplasm, leaves the system: SPRMS_no_2_fwd_complex; SQLErx_no_1_fwd_complex; SQLErx_no_2_fwd_complex; SQLErx_no_3_fwd_complex; SQLErx_no_4_fwd_complex; SQLEr_no_1_fwd_complex; SQLEr_no_2_fwd_complex; SQLS_no_1_fwd_complex; SSALy_no_1_fwd_complex; SUCCtm_no_1_fwd_complex; SUCD1m_no_1_fwd_complex; SUCD1m_no_1_rvs_complex; SUCD3_u6m_no_1_fwd_complex; SUCFUMtm_no_1_fwd_complex; SUCFUMtm_no_2_fwd_complex; SUCFUMtm_no_3_fwd_complex; SUCOASm_no_1_fwd_complex; SUCOASm_no_1_rvs_complex; SULR_no_1_fwd_complex; SULR_no_1_rvs_complex; SULR_no_2_fwd_complex; SULR_no_2_rvs_complex; TALA_no_1_fwd_complex; TALA_no_1_rvs_complex; TALA_no_2_fwd_complex; TALA_no_2_rvs_complex; TAUDO_no_1_fwd_complex; TAUDO_no_2_fwd_complex; TAUDO_no_3_fwd_complex; THFATm_no_1_fwd_complex; THFATm_no_2_fwd_complex; THFATm_no_3_fwd_complex; THFATm_no_4_fwd_complex; THFGLUS_no_1_fwd_complex; THFGLUS_no_1_rvs_complex; THFGLUS_no_2_fwd_complex; THFGLUS_no_2_rvs_complex; THRAi_no_1_fwd_complex; THRD_L_no_1_fwd_complex; THRD_L_no_2_fwd_complex; THRS_no_1_fwd_complex; THRTRS_no_1_fwd_complex; THRTRSm_no_1_fwd_complex; TKT1_no_1_fwd_complex; TKT1_no_1_rvs_complex; TKT1_no_2_fwd_complex; TKT1_no_2_rvs_complex; TKT1_no_3_fwd_complex; TKT1_no_3_rvs_complex; TKT2_no_1_fwd_complex; TKT2_no_1_rvs_complex; TKT2_no_2_fwd_complex; TKT2_no_2_rvs_complex; TKT2_no_3_fwd_complex; TKT2_no_3_rvs_complex; TMDPK_no_1_fwd_complex; TMDS_no_1_fwd_complex; TMPPP_no_1_fwd_complex; TMPPP_no_2_fwd_complex; TPI_no_1_fwd_complex; TPI_no_1_rvs_complex; TRDR_no_1_fwd_complex; TRDR_no_2_fwd_complex; TRE6PP_no_1_fwd_complex; TRE6PS_no_1_fwd_complex; TREH_no_1_fwd_complex; TRIGS_PP_no_1_fwd_complex; TRIGS_PP_no_2_fwd_complex; TRIGS_PP_no_3_fwd_complex; TRPO2_no_1_fwd_complex; TRPS1_no_1_fwd_complex; TRPS1_no_2_fwd_complex; TRPTRS_no_1_fwd_complex; TRPTRSm_no_1_fwd_complex; TYRTAi_no_1_fwd_complex; TYRTAi_no_2_fwd_complex; TYRTAi_no_3_fwd_complex; TYRTRS_no_1_fwd_complex; TYRTRSm_no_1_fwd_complex; UDPACGLP_no_1_fwd_complex; UDPACGLP_no_1_rvs_complex; UGLYCHr_no_1_fwd_complex; UGLYCHr_no_1_rvs_complex; UMPK_no_1_fwd_complex; UMPK_no_1_rvs_complex; UNK3_no_1_fwd_complex; UNK3_no_2_fwd_complex; UPP3MT_no_1_fwd_complex; UPP3S_no_1_fwd_complex; UPPDC1_no_1_fwd_complex; UPPRT_no_1_fwd_complex; UREASE_no_1_fwd_complex; UREASE_no_1_rvs_complex; URIDK2r_no_1_fwd_complex; URIDK2r_no_1_rvs_complex; URIDK2r_no_2_fwd_complex; URIDK2r_no_2_rvs_complex; URIK1_no_1_fwd_complex; URIK2_no_1_fwd_complex; VALTA_no_1_fwd_complex; VALTA_no_1_rvs_complex; VALTRS_no_1_fwd_complex; VALTRSm_no_1_fwd_complex; XYLK_no_1_fwd_complex; CCP2m_no_1_fwd_complex; CCP2m_no_2_fwd_complex; CCP2m_no_3_fwd_complex; CYOOm_no_1_fwd_complex; L_LACD2cm_no_1_fwd_complex; L_LACD2cm_no_2_fwd_complex; D_LACDcm_no_1_fwd_complex; D_LACDcm_no_2_fwd_complex; D_LACDcm_no_3_fwd_complex; D_LACDcm_no_4_fwd_complex; D_LACDcm_no_5_fwd_complex; AGTi_no_1_fwd_complex; MCITL2m_no_1_fwd_complex; AOD_no_1_fwd_complex; AOD_no_2_fwd_complex; UTPH1_no_1_fwd_complex; UTPH1_no_2_fwd_complex; ACCOACrm_no_1_fwd_complex; ACCOACrm_no_1_rvs_complex; ALCD2irm_no_1_fwd_complex; GAT1_PP_no_1_fwd_complex; GAT1_PP_no_2_fwd_complex; ALDD22x_no_1_fwd_complex; MCITSm_no_1_fwd_complex; PLD_PP_no_1_fwd_complex; LPCAT_PP_no_1_fwd_complex; PMETM_PP_no_1_fwd_complex; PMETM_PP_no_2_fwd_complex; TAGL_PP_no_1_fwd_complex; TAGL_PP_no_2_fwd_complex; TAGL_PP_no_3_fwd_complex; TAGL_PP_no_4_fwd_complex; TAGL_PP_no_5_fwd_complex; TAGL_PP_no_6_fwd_complex; PPYRDC_no_1_fwd_complex; PPYRDC_no_2_fwd_complex; PPYRDC_no_3_fwd_complex; DAS_no_1_fwd_complex; DAS_no_2_fwd_complex; EPISTAT_PP_no_1_fwd_complex; ERGSTAT_PP_no_1_fwd_complex; FECOSTAT_PP_no_1_fwd_complex; LANOSTAT_PP_no_1_fwd_complex; ZYMSTAT_PP_no_1_fwd_complex; ZYMSTESTH_PP_no_1_fwd_complex; ZYMSTESTH_PP_no_2_fwd_complex.

Boundary reactions, cytoplasm, leaves the system: DASYN_PP_no_1_fwd_complex; DASYN_PP_no_1_rvs_complex; PSERS_PP_no_1_fwd_complex; PSERDg_PP_no_1_fwd_complex; PSERDm_PP_no_1_fwd_complex; ERGSTGLCT_no_1_fwd_complex; EPISTESTH_PP_no_1_fwd_complex; EPISTESTH_PP_no_2_fwd_complex; ERGSTESTH_PP_no_1_fwd_complex; ERGSTESTH_PP_no_2_fwd_complex; FECOSTESTH_PP_no_1_fwd_complex; FECOSTESTH_PP_no_2_fwd_complex; LANOSTESTH_PP_no_1_fwd_complex; LANOSTESTH_PP_no_2_fwd_complex; 2HMHMBQMTm_no_1_fwd_complex; LALDO3_no_1_fwd_complex; LALDO3_no_2_fwd_complex; ADHAPR_PP_no_1_fwd_complex; CYSTGS_no_1_fwd_complex; PIN4K_PP_no_1_fwd_complex; PIN4K_PP_no_2_fwd_complex; MFAPS_PP_no_1_fwd_complex; MFAPS_PP_no_2_fwd_complex; PI4P5K_PP_no_1_fwd_complex; 3MOPDC_no_1_fwd_complex; SHCHD_no_1_fwd_complex; 3DH5HPBMTm_no_1_fwd_complex; 2HPMBQMTm_no_1_fwd_complex; 2HPMBQMTm_no_2_fwd_complex; 2HPMBQMTm_no_3_fwd_complex; 2HPMMBQMOm_no_1_fwd_complex; 2HPMMBQMOm_no_2_fwd_complex; HBZOPT6m_no_1_fwd_complex; 3OPHB5Hm_no_1_fwd_complex; POLYAO3_no_1_fwd_complex; ACtr_no_1_fwd_complex; ACtr_no_1_rvs_complex; PYRt_no_1_fwd_complex; ASPGLU2m_no_1_fwd_complex; ASPGLU2m_no_2_fwd_complex; GTPt2m_no_1_fwd_complex; ALAtmi_no_1_fwd_complex; COAtim_no_1_fwd_complex; UTPtm_no_1_fwd_complex; ILEtmi_no_1_fwd_complex; HISt6_no_1_fwd_complex; HISt6_no_2_fwd_complex; HISt6_no_3_fwd_complex; ILEt7_no_1_fwd_complex; ILEt7_no_2_fwd_complex; ILEt7_no_3_fwd_complex; LCYSTintv_no_1_fwd_complex; LCYSTintv_no_2_fwd_complex; LEUt7_no_1_fwd_complex; LEUt7_no_2_fwd_complex; LYSt6_no_1_fwd_complex; LYSt6_no_2_fwd_complex; LYSt6_no_3_fwd_complex; TYRt6_no_1_fwd_complex; TYRt6_no_2_fwd_complex; TYRt6_no_3_fwd_complex; TYRt7_no_1_fwd_complex; TYRt7_no_2_fwd_complex; ARGt6_no_1_fwd_complex; ASNt7_no_1_fwd_complex; ASNt7_no_2_fwd_complex; ASNt7_no_3_fwd_complex; ASPt7_no_1_fwd_complex; GLNt7_no_1_fwd_complex; GLNt7_no_2_fwd_complex; GLNt7_no_3_fwd_complex; GLNt7_no_4_fwd_complex; GTHRDabcv_no_1_fwd_complex; PIt5m_no_1_fwd_complex; PIt5m_no_1_rvs_complex; NADPH2_u6cm_no_1_fwd_complex; DABTDHR_no_1_fwd_complex; FAS1_4_no_1_fwd_complex; FAS1_6_no_1_fwd_complex; FAS1_8_no_1_fwd_complex; FAS1_10_no_1_fwd_complex; FAS1_12_no_1_fwd_complex; FAS1_14_no_1_fwd_complex; FAS1_16_no_1_fwd_complex; FAS1_18_no_1_fwd_complex; FAS2_4_no_1_fwd_complex; FAS2_6_no_1_fwd_complex; FAS2_8_no_1_fwd_complex; FAS2_10_no_1_fwd_complex; FAS2_12_no_1_fwd_complex; FAS2_14_no_1_fwd_complex; FAS2_16_no_1_fwd_complex; FAS2_18_no_1_fwd_complex; FAS3_4_no_1_fwd_complex; FAS3_6_no_1_fwd_complex; FAS3_8_no_1_fwd_complex; FAS3_10_no_1_fwd_complex; FAS3_12_no_1_fwd_complex; FAS3_14_no_1_fwd_complex; FAS3_16_no_1_fwd_complex; FAS3_18_no_1_fwd_complex; FAS4_4_no_1_fwd_complex; FAS4_6_no_1_fwd_complex; FAS4_8_no_1_fwd_complex; FAS4_10_no_1_fwd_complex; FAS4_12_no_1_fwd_complex; FAS4_14_no_1_fwd_complex; FAS4_16_no_1_fwd_complex; FAS4_18_no_1_fwd_complex; FAS5_12_no_1_fwd_complex; FAS5_14_no_1_fwd_complex; FAS5_16_no_1_fwd_complex; FAS5_18_no_1_fwd_complex; FAE1_14_no_1_fwd_complex; FAE1_16_no_1_fwd_complex; FAE1_18_no_1_fwd_complex; FAE1_20_no_1_fwd_complex; FAE1_22_no_1_fwd_complex; FAE1_22_no_2_fwd_complex; FAE1_22_no_3_fwd_complex; FAE1_24_no_1_fwd_complex; FAE1_24_no_2_fwd_complex; FAE1_24_no_3_fwd_complex; FAE1_26_no_1_fwd_complex; FAE2_14_no_1_fwd_complex; FAE2_16_no_1_fwd_complex; FAE2_18_no_1_fwd_complex; FAE2_20_no_1_fwd_complex; FAE2_22_no_1_fwd_complex; FAE2_24_no_1_fwd_complex; FAE2_26_no_1_fwd_complex; FAE3_14_no_1_fwd_complex; FAE3_16_no_1_fwd_complex; FAE3_18_no_1_fwd_complex; FAE3_20_no_1_fwd_complex; FAE3_22_no_1_fwd_complex; FAE3_24_no_1_fwd_complex; FAE3_26_no_1_fwd_complex; FAE4_14_no_1_fwd_complex; FAE4_16_no_1_fwd_complex; FAE4_18_no_1_fwd_complex; FAE4_20_no_1_fwd_complex; FAE4_22_no_1_fwd_complex; FAE4_24_no_1_fwd_complex; FAE4_26_no_1_fwd_complex; FA200COAabcp_no_1_fwd_complex; FA200COAabcp_no_2_fwd_complex; FA220COAabcp_no_1_fwd_complex; FA220COAabcp_no_2_fwd_complex; RMNDH_no_1_fwd_complex.

Boundary reactions, cytoplasm, leaves the system: RMNDH_no_1_rvs_complex; RHAMLAC_no_1_fwd_complex; RHAMLAC_no_1_rvs_complex; RHAMDH_no_1_fwd_complex; KDRALD_no_1_fwd_complex; DHAKx_no_1_fwd_complex; FBAx_no_1_fwd_complex; FBAx_no_1_rvs_complex; FBAx_no_2_fwd_complex; FBAx_no_2_rvs_complex; FBPx_no_1_fwd_complex; TKT2x_no_1_fwd_complex; TKT2x_no_1_rvs_complex; TKT2x_no_2_fwd_complex; TKT2x_no_2_rvs_complex; FBA3x_no_1_fwd_complex; FBA3x_no_1_rvs_complex; FBA3x_no_2_fwd_complex; FBA3x_no_2_rvs_complex; FBA3x_no_3_fwd_complex; FBA3x_no_3_rvs_complex; SHBPH_no_1_fwd_complex; TKT1x_no_1_fwd_complex; TKT1x_no_1_rvs_complex; TKT1x_no_2_fwd_complex; TKT1x_no_2_rvs_complex; TKT1x_no_3_fwd_complex; TKT1x_no_3_rvs_complex; RPIx_no_1_fwd_complex; RPIx_no_1_rvs_complex; RPIx_no_2_fwd_complex; RPIx_no_2_rvs_complex; PAS_chr2-1_0850_sp; sec_RAC_complex; sec_Sgt2_Get4_Get5_complex; sec_Get3_complex; sec_Dsk2p_Rad23p_Png1p_Uba1p_complex; sec_Dsk2p_Rad23p_Uba1p_complex; sec_Apl6p_Aps3p_Apm3p_Apl5p_Vam3p_Clc1p_Chc1p_Arf1p_Swa2p_Vps1p_complex; sec_Gga1p_Gga2p_Arf1p_Apl4p_Apl2p_Apm1p_Aps1p_Chc1p_Clc1p_Pep12p_Vps45p_Vps5p_Swa2p_complex; sec_Vps4p_Vps27p_Apl6p_Aps3p_Apm3p_Apl5p_Vam3p_complex; sec_Arf1p_Sec3p_Sec5p_Sec6p_Sec8p_Sec10p_Sec15p_Exo70p_Exo84p_Sec4p_Chc1p_Clc1p_complex; sec_Arf1p_Pep12p_Swa2p_Chc1p_Clc1p_Apl4p_Apl2p_Apm1p_Aps1p_complex; sec_Vps1p_Chc1p_Clc1p_complex; Mach_Ribosome_complex; Mach_Ribosome_Assembly_Factors_complex; Mach_proteasome_complex; dummyER_folding; dummyER_sp; dummy.

Boundary reactions, cytoplasm, closed by default: AT250_GQ_6803479_misfolding; AT250_GQ_6803809_misfolding; AT250_GQ_6804502_misfolding; AT250_GQ_6805214_misfolding; PAS_FragB_0008_misfolding; PAS_FragB_0061_misfolding; PAS_FragB_0064_misfolding; PAS_FragD_0026_misfolding; PAS_c034_0014_misfolding; PAS_c121_0009_misfolding; PAS_c131_0017_misfolding; PAS_c131_0021_misfolding; PAS_chr1-1_0005_misfolding; PAS_chr1-1_0006_misfolding; PAS_chr1-1_0008_misfolding; PAS_chr1-1_0054_misfolding; PAS_chr1-1_0062_misfolding; PAS_chr1-1_0067_misfolding; PAS_chr1-1_0072_misfolding; PAS_chr1-1_0079_misfolding; PAS_chr1-1_0107_misfolding; PAS_chr1-1_0111_misfolding; PAS_chr1-1_0114_misfolding; PAS_chr1-1_0132_misfolding; PAS_chr1-1_0163_misfolding; PAS_chr1-1_0164_misfolding; PAS_chr1-1_0184_misfolding; PAS_chr1-1_0195_misfolding; PAS_chr1-1_0262_misfolding; PAS_chr1-1_0275_misfolding; PAS_chr1-1_0277_misfolding; PAS_chr1-1_0280_misfolding; PAS_chr1-1_0282_misfolding; PAS_chr1-1_0299_misfolding; PAS_chr1-1_0309_misfolding; PAS_chr1-1_0313_misfolding; PAS_chr1-1_0323_misfolding; PAS_chr1-1_0324_misfolding; PAS_chr1-1_0357_misfolding; PAS_chr1-1_0360_misfolding; PAS_chr1-1_0373_misfolding; PAS_chr1-1_0389_misfolding; PAS_chr1-1_0390_misfolding; PAS_chr1-1_0394_misfolding; PAS_chr1-1_0397_misfolding; PAS_chr1-1_0402_misfolding; PAS_chr1-1_0424_misfolding; PAS_chr1-1_0427_misfolding; PAS_chr1-1_0430_misfolding; PAS_chr1-1_0436_misfolding; PAS_chr1-1_0448_misfolding; PAS_chr1-1_0457_misfolding; PAS_chr1-1_0490_misfolding; PAS_chr1-3_0016_misfolding; PAS_chr1-3_0023_misfolding; PAS_chr1-3_0028_misfolding; PAS_chr1-3_0029_misfolding; PAS_chr1-3_0033_misfolding; PAS_chr1-3_0054_misfolding; PAS_chr1-3_0078_misfolding; PAS_chr1-3_0100_misfolding; PAS_chr1-3_0122_misfolding; PAS_chr1-3_0130_misfolding; PAS_chr1-3_0187_misfolding; PAS_chr1-3_0191_misfolding; PAS_chr1-3_0195_misfolding; PAS_chr1-3_0211_misfolding; PAS_chr1-3_0239_misfolding; PAS_chr1-3_0240_misfolding; PAS_chr1-4_0003_misfolding; PAS_chr1-4_0009_misfolding; PAS_chr1-4_0015_misfolding; PAS_chr1-4_0042_misfolding; PAS_chr1-4_0047_misfolding; PAS_chr1-4_0049_misfolding; PAS_chr1-4_0074_misfolding; PAS_chr1-4_0075_misfolding; PAS_chr1-4_0082_misfolding; PAS_chr1-4_0083_misfolding; PAS_chr1-4_0095_misfolding; PAS_chr1-4_0110_misfolding; PAS_chr1-4_0139_misfolding; PAS_chr1-4_0141_misfolding; PAS_chr1-4_0144_misfolding; PAS_chr1-4_0150_misfolding; PAS_chr1-4_0153_misfolding; PAS_chr1-4_0160_misfolding; PAS_chr1-4_0181_misfolding; PAS_chr1-4_0188_misfolding; PAS_chr1-4_0198_misfolding; PAS_chr1-4_0218_misfolding; PAS_chr1-4_0222_misfolding; PAS_chr1-4_0234_misfolding; PAS_chr1-4_0249_misfolding; PAS_chr1-4_0253_misfolding; PAS_chr1-4_0264_misfolding; PAS_chr1-4_0292_misfolding; PAS_chr1-4_0293_misfolding; PAS_chr1-4_0295_misfolding; PAS_chr1-4_0303_misfolding; PAS_chr1-4_0314_misfolding; PAS_chr1-4_0329_misfolding; PAS_chr1-4_0338_misfolding; PAS_chr1-4_0380_misfolding; PAS_chr1-4_0390_misfolding; PAS_chr1-4_0392_misfolding; PAS_chr1-4_0393_misfolding; PAS_chr1-4_0429_misfolding; PAS_chr1-4_0447_misfolding; PAS_chr1-4_0450_misfolding; PAS_chr1-4_0463_misfolding; PAS_chr1-4_0489_misfolding; PAS_chr1-4_0496_misfolding; PAS_chr1-4_0519_misfolding; PAS_chr1-4_0524_misfolding; PAS_chr1-4_0534_misfolding; PAS_chr1-4_0545_misfolding; PAS_chr1-4_0551_misfolding; PAS_chr1-4_0561_misfolding; PAS_chr1-4_0566_misfolding; PAS_chr1-4_0579_misfolding; PAS_chr1-4_0598_misfolding; PAS_chr1-4_0604_misfolding; PAS_chr1-4_0608_misfolding; PAS_chr1-4_0644_misfolding; PAS_chr1-4_0659_misfolding; PAS_chr1-4_0669_misfolding; PAS_chr1-4_0697_misfolding; PAS_chr2-1_0011_misfolding; PAS_chr2-1_0014_misfolding; PAS_chr2-1_0016_misfolding; PAS_chr2-1_0037_misfolding; PAS_chr2-1_0047_misfolding; PAS_chr2-1_0060_misfolding; PAS_chr2-1_0067_misfolding; PAS_chr2-1_0093_misfolding; PAS_chr2-1_0101_misfolding; PAS_chr2-1_0107_misfolding; PAS_chr2-1_0110_misfolding; PAS_chr2-1_0115_misfolding; PAS_chr2-1_0121_misfolding; PAS_chr2-1_0158_misfolding; PAS_chr2-1_0160_misfolding; PAS_chr2-1_0173_misfolding; PAS_chr2-1_0178_misfolding; PAS_chr2-1_0191_misfolding; PAS_chr2-1_0198_misfolding; PAS_chr2-1_0202_misfolding; PAS_chr2-1_0209_misfolding; PAS_chr2-1_0221_misfolding.

Boundary reactions, cytoplasm, closed by default: PAS_chr2-1_0223_misfolding; PAS_chr2-1_0224_misfolding; PAS_chr2-1_0246_misfolding; PAS_chr2-1_0269_misfolding; PAS_chr2-1_0273_misfolding; PAS_chr2-1_0292_misfolding; PAS_chr2-1_0308_misfolding; PAS_chr2-1_0311_misfolding; PAS_chr2-1_0313_misfolding; PAS_chr2-1_0343_misfolding; PAS_chr2-1_0346_misfolding; PAS_chr2-1_0358_misfolding; PAS_chr2-1_0360_misfolding; PAS_chr2-1_0368_misfolding; PAS_chr2-1_0391_misfolding; PAS_chr2-1_0402_misfolding; PAS_chr2-1_0415_misfolding; PAS_chr2-1_0422_misfolding; PAS_chr2-1_0424_misfolding; PAS_chr2-1_0437_misfolding; PAS_chr2-1_0453_misfolding; PAS_chr2-1_0472_misfolding; PAS_chr2-1_0473_misfolding; PAS_chr2-1_0478_misfolding; PAS_chr2-1_0487_misfolding; PAS_chr2-1_0533_misfolding; PAS_chr2-1_0543_misfolding; PAS_chr2-1_0547_misfolding; PAS_chr2-1_0557_misfolding; PAS_chr2-1_0573_misfolding; PAS_chr2-1_0577_misfolding; PAS_chr2-1_0593_misfolding; PAS_chr2-1_0612_misfolding; PAS_chr2-1_0615_misfolding; PAS_chr2-1_0626_misfolding; PAS_chr2-1_0628_misfolding; PAS_chr2-1_0637_misfolding; PAS_chr2-1_0652_misfolding; PAS_chr2-1_0657_misfolding; PAS_chr2-1_0660_misfolding; PAS_chr2-1_0667_misfolding; PAS_chr2-1_0679_misfolding; PAS_chr2-1_0681_misfolding; PAS_chr2-1_0684_misfolding; PAS_chr2-1_0710_misfolding; PAS_chr2-1_0736_misfolding; PAS_chr2-1_0749_misfolding; PAS_chr2-1_0752_misfolding; PAS_chr2-1_0767_misfolding; PAS_chr2-1_0769_misfolding; PAS_chr2-1_0770_misfolding; PAS_chr2-1_0771_misfolding; PAS_chr2-1_0775_misfolding; PAS_chr2-1_0777_misfolding; PAS_chr2-1_0785_misfolding; PAS_chr2-1_0870_misfolding; PAS_chr2-1_0871_misfolding; PAS_chr2-1_0885_misfolding; PAS_chr2-2_0024_misfolding; PAS_chr2-2_0034_misfolding; PAS_chr2-2_0053_misfolding; PAS_chr2-2_0059_misfolding; PAS_chr2-2_0060_misfolding; PAS_chr2-2_0070_misfolding; PAS_chr2-2_0075_misfolding; PAS_chr2-2_0112_misfolding; PAS_chr2-2_0113_misfolding; PAS_chr2-2_0137_misfolding; PAS_chr2-2_0142_misfolding; PAS_chr2-2_0145_misfolding; PAS_chr2-2_0159_misfolding; PAS_chr2-2_0162_misfolding; PAS_chr2-2_0174_misfolding; PAS_chr2-2_0177_misfolding; PAS_chr2-2_0182_misfolding; PAS_chr2-2_0204_misfolding; PAS_chr2-2_0219_misfolding; PAS_chr2-2_0227_misfolding; PAS_chr2-2_0238_misfolding; PAS_chr2-2_0267_misfolding; PAS_chr2-2_0288_misfolding; PAS_chr2-2_0302_misfolding; PAS_chr2-2_0309_misfolding; PAS_chr2-2_0311_misfolding; PAS_chr2-2_0314_misfolding; PAS_chr2-2_0317_misfolding; PAS_chr2-2_0318_misfolding; PAS_chr2-2_0322_misfolding; PAS_chr2-2_0329_misfolding; PAS_chr2-2_0337_misfolding; PAS_chr2-2_0359_misfolding; PAS_chr2-2_0382_misfolding; PAS_chr2-2_0402_misfolding; PAS_chr2-2_0408_misfolding; PAS_chr2-2_0423_misfolding; PAS_chr2-2_0437_misfolding; PAS_chr2-2_0446_misfolding; PAS_chr2-2_0480_misfolding; PAS_chr3_0006_misfolding; PAS_chr3_0014_misfolding; PAS_chr3_0039_misfolding; PAS_chr3_0052_misfolding; PAS_chr3_0062_misfolding; PAS_chr3_0082_misfolding; PAS_chr3_0085_misfolding; PAS_chr3_0095_misfolding; PAS_chr3_0144_misfolding; PAS_chr3_0156_misfolding; PAS_chr3_0165_misfolding; PAS_chr3_0166_misfolding; PAS_chr3_0167_misfolding; PAS_chr3_0188_misfolding; PAS_chr3_0199_misfolding; PAS_chr3_0216_misfolding; PAS_chr3_0230_misfolding; PAS_chr3_0253_misfolding; PAS_chr3_0257_misfolding; PAS_chr3_0262_misfolding; PAS_chr3_0277_misfolding; PAS_chr3_0281_misfolding; PAS_chr3_0283_misfolding; PAS_chr3_0285_misfolding; PAS_chr3_0294_misfolding; PAS_chr3_0330_misfolding; PAS_chr3_0342_misfolding; PAS_chr3_0349_misfolding; PAS_chr3_0354_misfolding; PAS_chr3_0361_misfolding; PAS_chr3_0366_misfolding; PAS_chr3_0376_misfolding; PAS_chr3_0377_misfolding; PAS_chr3_0381_misfolding; PAS_chr3_0388_misfolding; PAS_chr3_0399_misfolding; PAS_chr3_0403_misfolding; PAS_chr3_0406_misfolding; PAS_chr3_0410_misfolding; PAS_chr3_0417_misfolding; PAS_chr3_0446_misfolding; PAS_chr3_0447_misfolding; PAS_chr3_0448_misfolding; PAS_chr3_0449_misfolding; PAS_chr3_0456_misfolding; PAS_chr3_0471_misfolding; PAS_chr3_0506_misfolding; PAS_chr3_0510_misfolding; PAS_chr3_0512_misfolding; PAS_chr3_0528_misfolding; PAS_chr3_0566_misfolding; PAS_chr3_0569_misfolding.

Boundary reactions, cytoplasm, closed by default: PAS_chr3_0591_misfolding; PAS_chr3_0604_misfolding; PAS_chr3_0606_misfolding; PAS_chr3_0630_misfolding; PAS_chr3_0634_misfolding; PAS_chr3_0646_misfolding; PAS_chr3_0648_misfolding; PAS_chr3_0667_misfolding; PAS_chr3_0675_misfolding; PAS_chr3_0676_misfolding; PAS_chr3_0693_misfolding; PAS_chr3_0704_misfolding; PAS_chr3_0726_misfolding; PAS_chr3_0731_misfolding; PAS_chr3_0743_misfolding; PAS_chr3_0744_misfolding; PAS_chr3_0754_misfolding; PAS_chr3_0761_misfolding; PAS_chr3_0770_misfolding; PAS_chr3_0781_misfolding; PAS_chr3_0783_misfolding; PAS_chr3_0788_misfolding; PAS_chr3_0826_misfolding; PAS_chr3_0832_misfolding; PAS_chr3_0834_misfolding; PAS_chr3_0841_misfolding; PAS_chr3_0842_misfolding; PAS_chr3_0843_misfolding; PAS_chr3_0867_misfolding; PAS_chr3_0870_misfolding; PAS_chr3_0876_misfolding; PAS_chr3_0881_misfolding; PAS_chr3_0887_misfolding; PAS_chr3_0890_misfolding; PAS_chr3_0899_misfolding; PAS_chr3_0915_misfolding; PAS_chr3_0918_misfolding; PAS_chr3_0932_misfolding; PAS_chr3_0936_misfolding; PAS_chr3_0943_misfolding; PAS_chr3_0949_misfolding; PAS_chr3_0951_misfolding; PAS_chr3_0954_misfolding; PAS_chr3_0962_misfolding; PAS_chr3_0965_misfolding; PAS_chr3_0987_misfolding; PAS_chr3_0996_misfolding; PAS_chr3_1002_misfolding; PAS_chr3_1006_misfolding; PAS_chr3_1007_misfolding; PAS_chr3_1024_misfolding; PAS_chr3_1025_misfolding; PAS_chr3_1028_misfolding; PAS_chr3_1031_misfolding; PAS_chr3_1037_misfolding; PAS_chr3_1084_misfolding; PAS_chr3_1091_misfolding; PAS_chr3_1115_misfolding; PAS_chr3_1126_misfolding; PAS_chr3_1138_misfolding; PAS_chr3_1192_misfolding; PAS_chr3_1194_misfolding; PAS_chr3_1197_misfolding; PAS_chr3_1255_misfolding; PAS_chr4_0023_misfolding; PAS_chr4_0043_misfolding; PAS_chr4_0050_misfolding; PAS_chr4_0060_misfolding; PAS_chr4_0065_misfolding; PAS_chr4_0081_misfolding; PAS_chr4_0112_misfolding; PAS_chr4_0137_misfolding; PAS_chr4_0147_misfolding; PAS_chr4_0150_misfolding; PAS_chr4_0167_misfolding; PAS_chr4_0173_misfolding; PAS_chr4_0191_misfolding; PAS_chr4_0196_misfolding; PAS_chr4_0197_misfolding; PAS_chr4_0212_misfolding; PAS_chr4_0226_misfolding; PAS_chr4_0233_misfolding; PAS_chr4_0247_misfolding; PAS_chr4_0255_misfolding; PAS_chr4_0266_misfolding; PAS_chr4_0276_misfolding; PAS_chr4_0280_misfolding; PAS_chr4_0285_misfolding; PAS_chr4_0294_misfolding; PAS_chr4_0300_misfolding; PAS_chr4_0314_misfolding; PAS_chr4_0330_misfolding; PAS_chr4_0335_misfolding; PAS_chr4_0336_misfolding; PAS_chr4_0338_misfolding; PAS_chr4_0339_misfolding; PAS_chr4_0341_misfolding; PAS_chr4_0343_misfolding; PAS_chr4_0344_misfolding; PAS_chr4_0352_misfolding; PAS_chr4_0356_misfolding; PAS_chr4_0369_misfolding; PAS_chr4_0387_misfolding; PAS_chr4_0393_misfolding; PAS_chr4_0401_misfolding; PAS_chr4_0405_misfolding; PAS_chr4_0408_misfolding; PAS_chr4_0415_misfolding; PAS_chr4_0418_misfolding; PAS_chr4_0433_misfolding; PAS_chr4_0437_misfolding; PAS_chr4_0470_misfolding; PAS_chr4_0478_misfolding; PAS_chr4_0522_misfolding; PAS_chr4_0550_misfolding; PAS_chr4_0576_misfolding; PAS_chr4_0578_misfolding; PAS_chr4_0593_misfolding; PAS_chr4_0613_misfolding; PAS_chr4_0624_misfolding; PAS_chr4_0648_misfolding; PAS_chr4_0664_misfolding; PAS_chr4_0665_misfolding; PAS_chr4_0677_misfolding; PAS_chr4_0684_misfolding; PAS_chr4_0700_misfolding; PAS_chr4_0703_misfolding; PAS_chr4_0709_misfolding; PAS_chr4_0730_misfolding; PAS_chr4_0731_misfolding; PAS_chr4_0736_misfolding; PAS_chr4_0783_misfolding; PAS_chr4_0785_misfolding; PAS_chr4_0786_misfolding; PAS_chr4_0790_misfolding; PAS_chr4_0815_misfolding; PAS_chr4_0816_misfolding; PAS_chr4_0818_misfolding; PAS_chr4_0826_misfolding; PAS_chr4_0842_misfolding; PAS_chr4_0847_misfolding; PAS_chr4_0865_misfolding; PAS_chr4_0907_misfolding; PAS_chr4_0912_misfolding; PAS_chr4_0922_misfolding; PAS_chr4_0925_misfolding; PAS_chr4_0940_misfolding; PAS_chr4_0968_misfolding; PAS_chr4_0974_misfolding; PAS_chr4_0988_misfolding.

Boundary reactions, cytoplasm, closed by default: PAS_chr4_0990_misfolding; PAS_chr4_0996_misfolding; PAS_FragB_0049_misfolding; PAS_chr1-1_0036_misfolding; PAS_chr1-1_0048_misfolding; PAS_chr1-1_0150_misfolding; PAS_chr1-1_0180_misfolding; PAS_chr1-1_0181_misfolding; PAS_chr1-1_0294_misfolding; PAS_chr1-1_0367_misfolding; PAS_chr1-3_0053_misfolding; PAS_chr1-3_0057_misfolding; PAS_chr1-3_0140_misfolding; PAS_chr1-4_0010_misfolding; PAS_chr1-4_0034_misfolding; PAS_chr1-4_0113_misfolding; PAS_chr1-4_0134_misfolding; PAS_chr1-4_0158_misfolding; PAS_chr1-4_0210_misfolding; PAS_chr1-4_0231_misfolding; PAS_chr1-4_0317_misfolding; PAS_chr1-4_0334_misfolding; PAS_chr1-4_0432_misfolding; PAS_chr1-4_0452_misfolding; PAS_chr1-4_0546_misfolding; PAS_chr1-4_0550_misfolding; PAS_chr2-1_0076_misfolding; PAS_chr2-1_0282_misfolding; PAS_chr2-1_0297_misfolding; PAS_chr2-1_0448_misfolding; PAS_chr2-1_0537_misfolding; PAS_chr2-1_0788_misfolding; PAS_chr2-1_0892_misfolding; PAS_chr2-2_0066_misfolding; PAS_chr2-2_0415_misfolding; PAS_chr3_0122_misfolding; PAS_chr3_0143_misfolding; PAS_chr3_0280_misfolding; PAS_chr3_0509_misfolding; PAS_chr3_0534_misfolding; PAS_chr3_0614_misfolding; PAS_chr3_0690_misfolding; PAS_chr3_0856_misfolding; PAS_chr3_0924_misfolding; PAS_chr3_0990_misfolding; PAS_chr3_1098_misfolding; PAS_chr4_0078_misfolding; PAS_chr4_0088_misfolding; PAS_chr4_0225_misfolding; PAS_chr4_0297_misfolding; PAS_chr4_0322_misfolding; PAS_chr4_0484_misfolding; PAS_chr4_0552_misfolding; PAS_chr4_0600_misfolding; PAS_chr4_0650_misfolding; PAS_chr4_0695_misfolding; PAS_chr4_0746_misfolding; PAS_chr4_0798_misfolding; PAS_chr4_0852_misfolding; AT250_GQ_6800282_misfolding; AT250_GQ_6803480_misfolding; AT250_GQ_6803631_misfolding; AT250_GQ_6804763_misfolding; AT250_GQ_6805098_misfolding; PAS_FragB_0036_misfolding; PAS_FragD_0013_misfolding; PAS_FragD_0014_misfolding; PAS_c034_0038_misfolding; PAS_c131_0011_misfolding; PAS_chr1-1_0031_misfolding; PAS_chr1-1_0076_misfolding; PAS_chr1-1_0183_misfolding; PAS_chr1-1_0186_misfolding; PAS_chr1-1_0189_misfolding; PAS_chr1-1_0199_misfolding; PAS_chr1-1_0216_misfolding; PAS_chr1-1_0219_misfolding; PAS_chr1-1_0236_misfolding; PAS_chr1-1_0283_misfolding; PAS_chr1-1_0302_misfolding; PAS_chr1-1_0337_misfolding; PAS_chr1-1_0345_misfolding; PAS_chr1-1_0363_misfolding; PAS_chr1-1_0364_misfolding; PAS_chr1-1_0382_misfolding; PAS_chr1-1_0439_misfolding; PAS_chr1-1_0446_misfolding; PAS_chr1-3_0034_misfolding; PAS_chr1-3_0068_misfolding; PAS_chr1-3_0101_misfolding; PAS_chr1-3_0115_misfolding; PAS_chr1-3_0151_misfolding; PAS_chr1-3_0193_misfolding; PAS_chr1-3_0258_misfolding; PAS_chr1-3_0300_misfolding; PAS_chr1-4_0063_misfolding; PAS_chr1-4_0117_misfolding; PAS_chr1-4_0235_misfolding; PAS_chr1-4_0239_misfolding; PAS_chr1-4_0262_misfolding; PAS_chr1-4_0275_misfolding; PAS_chr1-4_0352_misfolding; PAS_chr1-4_0353_misfolding; PAS_chr1-4_0412_misfolding; PAS_chr1-4_0422_misfolding; PAS_chr1-4_0461_misfolding; PAS_chr1-4_0471_misfolding; PAS_chr1-4_0491_misfolding; PAS_chr1-4_0504_misfolding; PAS_chr1-4_0507_misfolding; PAS_chr1-4_0521_misfolding; PAS_chr1-4_0567_misfolding; PAS_chr1-4_0589_misfolding; PAS_chr1-4_0680_misfolding; PAS_chr2-1_0022_misfolding; PAS_chr2-1_0086_misfolding; PAS_chr2-1_0087_misfolding; PAS_chr2-1_0105_misfolding; PAS_chr2-1_0122_misfolding; PAS_chr2-1_0164_misfolding; PAS_chr2-1_0188_misfolding; PAS_chr2-1_0222_misfolding; PAS_chr2-1_0267_misfolding; PAS_chr2-1_0291_misfolding; PAS_chr2-1_0362_misfolding; PAS_chr2-1_0380_misfolding; PAS_chr2-1_0410_misfolding; PAS_chr2-1_0482_misfolding; PAS_chr2-1_0483_misfolding; PAS_chr2-1_0486_misfolding; PAS_chr2-1_0584_misfolding; PAS_chr2-1_0597_misfolding; PAS_chr2-1_0634_misfolding; PAS_chr2-1_0656_misfolding; PAS_chr2-1_0658_misfolding; PAS_chr2-1_0728_misfolding; PAS_chr2-1_0779_misfolding; PAS_chr2-1_0783_misfolding; PAS_chr2-2_0054_misfolding; PAS_chr2-2_0073_misfolding; PAS_chr2-2_0106_misfolding; PAS_chr2-2_0109_misfolding; PAS_chr2-2_0229_misfolding; PAS_chr2-2_0247_misfolding; PAS_chr2-2_0257_misfolding; PAS_chr2-2_0326_misfolding; PAS_chr2-2_0341_misfolding; PAS_chr2-2_0412_misfolding; PAS_chr2-2_0476_misfolding; PAS_chr3_0038_misfolding.